AGORA2 Mycobacterium abscessus subsp bolletii 50594: Vitamin B6 metabolism
Organism: Mycobacterium abscessus subsp bolletii 50594
8 reactions and 14 genes.
Reactions are grouped by the subsystem they have in other AGORA2 strains.

1. Erythrose 4-phosphate dehydrogenase (E4PD), EC 1.2.1.72
   D-Erythrose 4-phosphate + H2O + NAD+ ⇌ 4-Phospho-D-erythronate + 2 H+ + NADH  (cytoplasm)
   Genes: 1303024.3.2795.peg

2. Erythronate 4-phosphate (4per) dehydrogenase (PERD), EC 1.1.1.290
   4-Phospho-D-erythronate + NAD+ ⇌ H+ + NADH + 2-Oxo-3-hydroxy-4-phosphobutanoate  (cytoplasm)
   Genes: 1303024.3.3325_4.peg or 1303024.3.4504_4.peg or 1303024.3.4553_4.peg

3. O-Phospho-4-hydroxy-L-threonine:2-oxoglutarate aminotransferase (OHPBAT), EC 2.6.1.52
   L-glutamate + 2-Oxo-3-hydroxy-4-phosphobutanoate ⇌ 2-Oxoglutarate + O-Phospho-4-hydroxy-L-threonine  (cytoplasm)
   Genes: 1303024.3.968.peg

4. 4-Hydroxy-L-threonine synthase (4HTHRS), EC 4.2.3.1
   H2O + O-Phospho-4-hydroxy-L-threonine → 4-Hydroxy-L-threonine + phosphate  (cytoplasm)
   Genes: MASS_RS07455

5. Pyridoxine 5-Phosphate Oxidase (PDX5PO), EC 1.4.3.5
   O2 + Pyridoxine 5-phosphate → Hydrogen peroxide + Pyridoxal 5-phosphate  (cytoplasm)
   Genes: 1303024.3.3923.peg or 1303024.3.4057.peg or 1303024.3.974.peg

6. pyridoxine 5-phosphate oxidase (anaerboic (PDX5PO2), EC 1.4.3.5
   NAD+ + Pyridoxine 5-phosphate → H+ + NADH + Pyridoxal 5-phosphate  (cytoplasm)

7. Pyridoxine biosynthesis glutamine amidotransferase (PLPS), EC 2.4.2.-
   Glyceraldehyde 3-phosphate + L-glutamine + D-ribulose 5-phosphate(2-) → L-glutamate + 3 H2O + H+ + phosphate + Pyridoxal 5-phosphate  (cytoplasm)
   Genes: MASS_RS14485 or MASS_RS14495

8. Pyridoxamine 5-Phosphate Oxidase (PYAM5POr), EC 1.4.3.5
   H2O + O2 + Pyridoxamine 5-phosphate → Hydrogen peroxide + Ammonium + Pyridoxal 5-phosphate  (cytoplasm)
   Genes: MASS_RS04855 or MASS_RS19475 or MASS_RS20145